Cardiolipin Biosynthesis CL(18:1(9Z)/22:5(4Z,7Z,10Z,13Z,16Z)/22:5(4Z,7Z,10Z,13Z,16Z)/16:0) (SMP0079373, PW080389)

Organism: Bos taurus
Category: Metabolic
Propagated by homology from PW030052

Description:
Cardiolipin (CL) is an important component of the inner mitochondrial membrane where it constitutes about 20% of the total lipid composition. It is essential for the optimal function of numerous enzymes that are involved in mitochondrial energy metabolism. (Wikipedia) Cardiolipin biosynthesis occurs mainly in the mitochondria, but there also exists an alternative synthesis route for CDP-diacylglycerol that takes place in the endoplasmic reticulum. This second route may supplement this pathway. All membrane-localized enzymes are coloured dark green in the image. First, dihydroxyacetone phosphate (or glycerone phosphate) from glycolysis is used by the cytosolic enzyme glycerol-3-phosphate dehydrogenase [NAD(+)] to synthesize sn-glycerol 3-phosphate. Second, the mitochondrial outer membrane enzyme glycerol-3-phosphate acyltransferase esterifies an acyl-group to the sn-1 position of sn-glycerol 3-phosphate to form 1-acyl-sn-glycerol 3-phosphate (lysophosphatidic acid or LPA). Third, the enzyme 1-acyl-sn-glycerol-3-phosphate acyltransferase converts LPA into phosphatidic acid (PA or 1,2-diacyl-sn-glycerol 3-phosphate) by esterifying an acyl-group to the sn-2 position of the glycerol backbone. PA is then transferred to the inner mitochondrial membrane to continue cardiolipin synthesis. Fourth, magnesium-dependent phosphatidate cytidylyltransferase catalyzes the conversion of PA into CDP-diacylglycerol. Fifth, CDP-diacylglycerol--glycerol-3-phosphate 3-phosphatidyltransferase synthesizes phosphatidylglycerophosphate (PGP). Sixth, phosphatidylglycerophosphatase and protein-tyrosine phosphatase dephosphorylates PGP to form phosphatidylglycerol (PG). Last, cardiolipin synthase catalyzes the synthesis of cardiolipin by transferring a phosphatidyl group from a second CDP-diacylglycerol to PG. It requires a divalent metal cation cofactor.

Steps:
1. NADH + Dihydroxyacetone phosphate + Hydrogen Ion => NAD + Glycerol 3-phosphate; catalysed by Glycerol-3-phosphate dehydrogenase [NAD(+)], cytoplasmic (GPD1)
2. Oleoyl-CoA + Glycerol 3-phosphate => Coenzyme A + LPA(18:1(9Z)/0:0); catalysed by Dihydroxyacetone phosphate acyltransferase (GNPAT)
3. Osbondoyl-CoA + LPA(18:1(9Z)/0:0) => Coenzyme A + PA(18:1(9Z)/22:5(4Z,7Z,10Z,13Z,16Z)); catalysed by 1-acyl-sn-glycerol-3-phosphate acyltransferase delta (AGPAT4)
4. Transport: PA(18:1(9Z)/22:5(4Z,7Z,10Z,13Z,16Z)) [Mitochondrial Outer Membrane] => PA(18:1(9Z)/22:5(4Z,7Z,10Z,13Z,16Z)) [Mitochondrial Inner Membrane]
5. Cytidine triphosphate + PA(18:1(9Z)/22:5(4Z,7Z,10Z,13Z,16Z)) => CDP-DG(18:1(9Z)/22:5(4Z,7Z,10Z,13Z,16Z)) + Pyrophosphate; catalysed by Phosphatidate cytidylyltransferase 2 (CDS2); EC 2.7.7.41
6. CDP-DG(18:1(9Z)/22:5(4Z,7Z,10Z,13Z,16Z)) + Glycerol 3-phosphate => Cytidine monophosphate + PGP(18:1(9Z)/22:5(4Z,7Z,10Z,13Z,16Z)); catalysed by CDP-diacylglycerol--glycerol-3-phosphate 3-phosphatidyltransferase, mitochondrial (PGS1); EC 2.7.8.5
7. Water + PGP(18:1(9Z)/22:5(4Z,7Z,10Z,13Z,16Z)) => PG(18:1(9Z)/22:5(4Z,7Z,10Z,13Z,16Z)) + Phosphate; catalysed by Protein tyrosine phosphatase, mitochondrial 1 (PTPMT1)
8. PG(18:1(9Z)/22:5(4Z,7Z,10Z,13Z,16Z)) + CDP-DG(22:5(4Z,7Z,10Z,13Z,16Z)/16:0) => Cytidine monophosphate + CL(18:1(9Z)/22:5(4Z,7Z,10Z,13Z,16Z)/22:5(4Z,7Z,10Z,13Z,16Z)/16:0); catalysed by CRLS1 protein (CRLS1)

Linked pathways:
Glycolysis via Dihydroxyacetone phosphate

Proteins:
Glycerol-3-phosphate dehydrogenase [NAD(+)], cytoplasmic (GPD1, Q5EA88); Phosphatidate cytidylyltransferase 2 (CDS2, A0JNC1); Dihydroxyacetone phosphate acyltransferase (GNPAT, A4IF87); CDP-diacylglycerol--glycerol-3-phosphate 3-phosphatidyltransferase, mitochondrial (PGS1, Q2KJ28); CRLS1 protein (CRLS1, A5PJS7); Protein tyrosine phosphatase, mitochondrial 1 (PTPMT1, Q2NKZ7); 1-acyl-sn-glycerol-3-phosphate acyltransferase delta (AGPAT4, Q5E9R2)

Metabolites:
CDP-DG(18:1(9Z)/22:5(4Z,7Z,10Z,13Z,16Z)); CDP-DG(22:5(4Z,7Z,10Z,13Z,16Z)/16:0); CL(18:1(9Z)/22:5(4Z,7Z,10Z,13Z,16Z)/22:5(4Z,7Z,10Z,13Z,16Z)/16:0); Coenzyme A; Cytidine monophosphate; Cytidine triphosphate; Dihydroxyacetone phosphate; Glycerol 3-phosphate; Hydrogen Ion; LPA(18:1(9Z)/0:0); NAD; NADH; Oleoyl-CoA; Osbondoyl-CoA; PA(18:1(9Z)/22:5(4Z,7Z,10Z,13Z,16Z)); PG(18:1(9Z)/22:5(4Z,7Z,10Z,13Z,16Z)); PGP(18:1(9Z)/22:5(4Z,7Z,10Z,13Z,16Z)); Phosphate; Pyrophosphate; Water

References:
PMID 22409430